Transport in an organism or community that the file does not name
Subsystem of SRR9206235.asm1 (Gibbons-Lab/2021_microbiome_course_data), a genome-scale metabolic model of an organism or community that the file does not name. It holds 147 reactions and 91 genes.
The model file names no subsystems; reactions are grouped by the subsystem or pathway that their identifiers have in BiGG, VMH, KEGG or MetaCyc, so a group may be only a fragment of its pathway.

1. 2 Phosphoglycolate transport inout via proton symport
   2-Phosphoglycolate [extracellular space] + H+ [extracellular space] <=> 2-Phosphoglycolate [cytosol] + H+ [cytosol]

2. 3  AMP transport inout via proton symport
   3 AMP [extracellular space] + H+ [extracellular space] => 3 AMP [cytosol] + H+ [cytosol]

3. 3  CMP transport in via proton symport
   3 CMP [extracellular space] + H+ [extracellular space] => 3 CMP [cytosol] + H+ [cytosol]

4. 3 methylbutanoic acid transport H symport
   3 methylbutanoic acid [cytosol] + H+ [cytosol] <=> 3 methylbutanoic acid [extracellular space] + H+ [extracellular space]

5. 3  UMP transport in via proton symport
   3 UMP [extracellular space] + H+ [extracellular space] => 3 UMP [cytosol] + H+ [cytosol]

6. MNXR68734
   4-Hydroxy-benzyl alcohol [extracellular space] <=> 4-Hydroxy-benzyl alcohol [cytosol]

7. Trans-4-Hydroxy-L-proline transport (transport mechanism unknown - evidence from biolog data)
   Trans 4 Hydroxy L proline [extracellular space] <=> Trans 4 Hydroxy L proline [cytosol]

8. 5 Methylthio D ribose transport inout via proton symport
   5-Methylthio-D-ribose [extracellular space] + H+ [extracellular space] => 5-Methylthio-D-ribose [cytosol] + H+ [cytosol]

9. L-alanine transport via ABC system
   L-Alanine [extracellular space] + ATP [cytosol] + H2O [cytosol] => ADP [cytosol] + L-Alanine [cytosol] + H+ [cytosol] + Phosphate [cytosol]
   Genes: k141_19_20 or k141_68_10 or k141_68_12 or k141_80_80

10. L-arabinose transport via proton symport
   L-Arabinose [extracellular space] + H+ [extracellular space] => L-Arabinose [cytosol] + H+ [cytosol]
   Genes: k141_22_45 or k141_82_38

11. L asparagine reversible transport via proton symport
   L-Asparagine [extracellular space] + H+ [extracellular space] => L-Asparagine [cytosol] + H+ [cytosol]
   Genes: k141_25_72

12. L-aspartate transport via ABC system, EC 3.6.3.21
   L-Aspartate [extracellular space] + ATP [cytosol] + H2O [cytosol] => ADP [cytosol] + L-Aspartate [cytosol] + H+ [cytosol] + Phosphate [cytosol]
   Genes: k141_19_20 or k141_68_12 or k141_80_80

13. L aspartate reversible transport via proton symport
   L-Aspartate [extracellular space] + H+ [extracellular space] => L-Aspartate [cytosol] + H+ [cytosol]
   Genes: k141_25_72

14. Biotin ABC transporter
   ATP [cytosol] + Biotin [extracellular space] + H2O [cytosol] => ADP [cytosol] + Biotin [cytosol] + H+ [cytosol] + Phosphate [cytosol]
   Genes: k141_71_9

15. Calcium efflux  via ABC system, EC 3.6.3.8
   ATP [cytosol] + Calcium [cytosol] + H2O [cytosol] => ADP [cytosol] + Calcium [extracellular space] + H+ [cytosol] + Phosphate [cytosol]
   Genes: k141_5_15

16. Cytochrome c peroxidase
   2 Ferrocytochrome c C42H53FeN8O6S2 [cytosol] + Hydrogen peroxide [periplasm] => 2 Ferricytochrome c C42H52FeN8O6S2 [cytosol] + 2 H2O [periplasm]
   Genes: k141_80_30

17. Cadmium transport out via ABC system, EC 3.6.3.3, 3.6.3.46
   ATP [cytosol] + Cadmium [cytosol] + H2O [cytosol] => ADP [cytosol] + Cadmium [extracellular space] + H+ [cytosol] + Phosphate [cytosol]
   Genes: k141_48_72 or k141_85_54

18. Choline transport via ABC system
   ATP [cytosol] + Choline [extracellular space] + H2O [cytosol] => ADP [cytosol] + Choline [cytosol] + H+ [cytosol] + Phosphate [cytosol]
   Genes: k141_76_280 or (k141_55_5 and k141_76_280)

19. Choline sulfate transport in via ABC system
   ATP [cytosol] + Choline sulfate [extracellular space] + H2O [cytosol] => ADP [cytosol] + Choline sulfate [cytosol] + H+ [cytosol] + Phosphate [cytosol]
   Genes: k141_76_280

20. COAt
   Coenzyme A [extracellular space] <=> Coenzyme A [cytosol]

21. L-carnitine transport via ABC system
   ATP [cytosol] + L-Carnitine [extracellular space] + H2O [cytosol] => ADP [cytosol] + L-Carnitine [cytosol] + H+ [cytosol] + Phosphate [cytosol]
   Genes: k141_76_280

22. Cytosine transport in via proton symport
   Cytosine [extracellular space] + H+ [extracellular space] => Cytosine [cytosol] + H+ [cytosol]

23. L-cysteine transport via ABC system, EC 3.6.3.21
   ATP [cytosol] + L-Cysteine [extracellular space] + H2O [cytosol] => ADP [cytosol] + L-Cysteine [cytosol] + H+ [cytosol] + Phosphate [cytosol]
   Genes: k141_19_20 or k141_68_12 or k141_80_80

24. Major Facilitator(MFS) TCDB:2.A.1.14.6
   Chloride [extracellular space] <=> Chloride [cytosol]
   Genes: k141_44_39

25. D-alanine transport via proton symport
   D-Alanine [extracellular space] + H+ [extracellular space] => D-Alanine [cytosol] + H+ [cytosol]
   Genes: k141_84_111

26. Dodecanoate transport via proton symport
   Dodecanoate (n-C12:0) [periplasm] + H+ [periplasm] => Dodecanoate (n-C12:0) [cytosol] + H+ [cytosol]

27. 5-Deoxy-D-ribose transport by diffusion
   5'-deoxyribose [cytosol] => 5'-deoxyribose [extracellular space]

28. D-serine transport via proton symport
   H+ [extracellular space] + D-Serine [extracellular space] => H+ [cytosol] + D-Serine [cytosol]
   Genes: k141_84_111

29. 1-deoxy-d-xyluose transport
   1-deoxy-D-xylulose [extracellular space] <=> 1-deoxy-D-xylulose [periplasm]

30. Iron (II) transport via ABC system
   ATP [cytosol] + Fe2+ [extracellular space] + H2O [cytosol] => ADP [cytosol] + Fe2+ [cytosol] + H+ [cytosol] + Phosphate [cytosol]
   Genes: k141_16_71 or k141_84_549 or (k141_16_71 and k141_48_144)

31. Iron (III) transport via ABC system, EC 3.6.3.30
   ATP [cytosol] + Iron (Fe3+) [extracellular space] + H2O [cytosol] => ADP [cytosol] + Iron (Fe3+) [cytosol] + H+ [cytosol] + Phosphate [cytosol]
   Genes: k141_16_71 or k141_17_101 or k141_26_231 or k141_32_91 or k141_48_144 or k141_76_174 or k141_88_239 or (k141_16_71 and k141_48_144) or (k141_17_101 and k141_48_144) or (k141_32_91 and k141_48_144)

32. Iron  III  dicitrate transport via ABC system
   ATP [cytosol] + 2 Citrate [extracellular space] + Iron (Fe3+) [extracellular space] + H2O [cytosol] => ADP [cytosol] + 2 Citrate [cytosol] + Iron (Fe3+) [cytosol] + H+ [cytosol] + Phosphate [cytosol]
   Genes: k141_16_72 or k141_48_144 or k141_60_24 or k141_60_68 or (k141_16_72 and k141_17_101) or (k141_16_72 and k141_60_24)

33. D-fructose transport in via proton symport (periplasm)
   D-Fructose [periplasm] + H+ [periplasm] => D-Fructose [cytosol] + H+ [cytosol]
   Genes: k141_80_25

34. Galactomannan transport via ABC system
   ATP [cytosol] + Galactomannan(n=4 repeat units mannose, alpha-1,4 man) [extracellular space] + H2O [cytosol] => ADP [cytosol] + Galactomannan(n=4 repeat units mannose, alpha-1,4 man) [cytosol] + H+ [cytosol] + Phosphate [cytosol]
   Genes: k141_68_12

35. Galactomannan transport via ABC system
   ATP [cytosol] + Galactomannan(n=6 repeat units mannose, alpha-1,4 man) [extracellular space] + H2O [cytosol] => ADP [cytosol] + Galactomannan(n=6 repeat units mannose, alpha-1,4 man) [cytosol] + H+ [cytosol] + Phosphate [cytosol]
   Genes: k141_68_12

36. D-Galacturonate transport (transport mechanism unknown - evidence from biolog data)
   D-Galacturonate [extracellular space] <=> D-Galacturonate [cytosol]

37. D-galacturonate transport via proton symport, reversible
   D-Galacturonate [extracellular space] + H+ [extracellular space] => D-Galacturonate [cytosol] + H+ [cytosol]
   Genes: k141_22_10

38. Galactose transport via PTS
   D-Galactose [extracellular space] + Phosphoenolpyruvate [cytosol] <=> D-Galactose 6-phosphate [cytosol] + Pyruvate [cytosol]

39. D galactose transport in via proton symport
   D-Galactose [extracellular space] + H+ [extracellular space] => D-Galactose [cytosol] + H+ [cytosol]
   Genes: k141_74_2 or k141_82_38 or k141_9_4

40. Glucomannan transport via ABC system
   ATP [cytosol] + Glucomannan (n=4 repeat units, glc beta-1,4 man) [extracellular space] + H2O [cytosol] => ADP [cytosol] + Glucomannan (n=4 repeat units, glc beta-1,4 man) [cytosol] + H+ [cytosol] + Phosphate [cytosol]
   Genes: k141_68_12

41. Glucomannan transport via ABC system
   ATP [cytosol] + Glucomannan (n=6 repeat units, glc beta-1,4 man) [extracellular space] + H2O [cytosol] => ADP [cytosol] + Glucomannan (n=6 repeat units, glc beta-1,4 man) [cytosol] + H+ [cytosol] + Phosphate [cytosol]
   Genes: k141_68_12

42. D-glucuronate transport via proton symport, reversible
   D-Glucuronate [extracellular space] + H+ [extracellular space] => D-Glucuronate [cytosol] + H+ [cytosol]
   Genes: k141_22_10

43. D-glucose transport via ABC system, EC 3.6.3.17
   ATP [cytosol] + D-Glucose [extracellular space] + H2O [cytosol] => ADP [cytosol] + D-Glucose [cytosol] + H+ [cytosol] + Phosphate [cytosol]
   Genes: k141_85_67

44. L-glutamine transport via ABC system, EC 3.6.3.21
   ATP [cytosol] + L-Glutamine [extracellular space] + H2O [cytosol] => ADP [cytosol] + L-Glutamine [cytosol] + H+ [cytosol] + Phosphate [cytosol]
   Genes: k141_19_20 or k141_55_5 or k141_59_31 or k141_68_12 or k141_80_80

45. Glucan transport via ATP transporter
   ATP [cytosol] + Beta-1,3/1,4-glucan (Barley, n=6, Glc beta1->3,4 Glc) [extracellular space] + H2O [cytosol] => ADP [cytosol] + Beta-1,3/1,4-glucan (Barley, n=6, Glc beta1->3,4 Glc) [cytosol] + H+ [cytosol] + Phosphate [cytosol]

46. Glucan transport via ATP transporter
   ATP [cytosol] + Beta-1,3/1,4-glucan (Barley, n=4, Glc beta1->3,4 Glc) [extracellular space] + H2O [cytosol] => ADP [cytosol] + Beta-1,3/1,4-glucan (Barley, n=4, Glc beta1->3,4 Glc) [cytosol] + H+ [cytosol] + Phosphate [cytosol]

47. L-glutamate transport via ABC system, EC 3.6.3.21
   ATP [cytosol] + L-Glutamate [extracellular space] + H2O [cytosol] => ADP [cytosol] + L-Glutamate [cytosol] + H+ [cytosol] + Phosphate [cytosol]
   Genes: k141_19_20 or k141_68_12 or k141_75_15 or k141_80_80

48. Glycine betaine transport via ABC system
   ATP [cytosol] + Glycine betaine [extracellular space] + H2O [cytosol] => ADP [cytosol] + Glycine betaine [cytosol] + H+ [cytosol] + Phosphate [cytosol]
   Genes: k141_76_280 or (k141_55_5 and k141_76_280) or (k141_76_279 and k141_76_280) or (k141_76_278 and k141_76_279 and k141_76_280)

49. Glycine transport via ABC system
   ATP [cytosol] + Glycine [periplasm] + H2O [cytosol] => ADP [cytosol] + Glycine [cytosol] + H+ [cytosol] + Phosphate [cytosol]
   Genes: k141_19_20 or k141_60_24

50. Glutathione transport
   ATP [cytosol] + Reduced glutathione [extracellular space] + H2O [cytosol] => ADP [cytosol] + Reduced glutathione [cytosol] + H+ [cytosol] + Phosphate [cytosol]
   Genes: k141_19_20 or k141_68_12

51. H2s transport (diffusion)
   Hydrogen sulfide [cytosol] <=> Hydrogen sulfide [extracellular space]
   Genes: none (spontaneous)

52. Bicarbonate transport via ABC
   ATP [cytosol] + H2O [cytosol] + Bicarbonate [extracellular space] => ADP [cytosol] + H+ [cytosol] + Bicarbonate [cytosol] + Phosphate [cytosol]
   Genes: k141_59_45

53. Heme transport via ABC system, EC 3.6.3.41
   ATP [cytosol] + H2O [cytosol] + Protoheme [extracellular space] => ADP [cytosol] + H+ [cytosol] + Protoheme [cytosol] + Phosphate [cytosol]
   Genes: k141_48_144 or k141_84_473

54. L-histidine transport via ABC system, EC 3.6.3.21
   ATP [cytosol] + H2O [cytosol] + L-Histidine [extracellular space] => ADP [cytosol] + H+ [cytosol] + L-Histidine [cytosol] + Phosphate [cytosol]
   Genes: k141_19_20 or k141_68_12 or k141_80_80

55. Hydroxymethl pyrimidine phosphate ABC transport
   4-Amino-5-hydroxymethyl-2-methylpyrimidine [extracellular space] + ATP [cytosol] + H2O [cytosol] => 4-Amino-5-hydroxymethyl-2-methylpyrimidine [cytosol] + ADP [cytosol] + H+ [cytosol] + Phosphate [cytosol]
   Genes: k141_59_45 or k141_76_267

56. Na+/succinate symporter
   Sodium [extracellular space] + Succinate [extracellular space] => Sodium [cytosol] + Succinate [cytosol]
   Genes: k141_84_513

57. Ydroxyphenylacetate transport in via proton symporter
   4-Hydroxyphenylacetate [extracellular space] + H+ [extracellular space] => 4-Hydroxyphenylacetate [cytosol] + H+ [cytosol]

58. L-isoleucine transport via ABC system
   ATP [cytosol] + H2O [cytosol] + L-Isoleucine [extracellular space] => ADP [cytosol] + H+ [cytosol] + L-Isoleucine [cytosol] + Phosphate [cytosol]
   Genes: k141_19_20 or k141_68_10 or k141_68_12 or k141_80_80

59. L isoleucine reversible transport via proton symport
   H+ [extracellular space] + L-Isoleucine [extracellular space] => H+ [cytosol] + L-Isoleucine [cytosol]
   Genes: k141_28_6 or (k141_28_5 and k141_28_6)

60. Inositol transport in via ABC transport
   ATP [cytosol] + H2O [cytosol] + Myo-Inositol [extracellular space] => ADP [cytosol] + H+ [cytosol] + Myo-Inositol [cytosol] + Phosphate [cytosol]
   Genes: k141_85_67

61. Inositol transport in via proton symport
   H+ [extracellular space] + Myo-Inositol [extracellular space] => H+ [cytosol] + Myo-Inositol [cytosol]
   Genes: k141_82_38

62. Cysteate transport via ABC system
   L-Cysteate [extracellular space] + ATP [cytosol] + H2O [cytosol] => L-Cysteate [cytosol] + ADP [cytosol] + H+ [cytosol] + Phosphate [cytosol]
   Genes: k141_85_13

63. L-leucine transport via ABC system
   ATP [cytosol] + H2O [cytosol] + L-Leucine [extracellular space] => ADP [cytosol] + H+ [cytosol] + L-Leucine [cytosol] + Phosphate [cytosol]
   Genes: k141_19_20 or k141_68_10 or k141_68_12 or k141_80_80

64. L leucine reversible transport via proton symport
   H+ [extracellular space] + L-Leucine [extracellular space] => H+ [cytosol] + L-Leucine [cytosol]
   Genes: k141_28_6 or k141_69_143 or (k141_28_5 and k141_28_6)

65. Lipoate transport via proton symport
   H+ [extracellular space] + Lipoate [extracellular space] => H+ [cytosol] + Lipoate [cytosol]
   Genes: k141_59_8

66. Laminoribiose transport via ABC-transporter
   ATP [cytosol] + H2O [cytosol] + Laminaribiose [extracellular space] => ADP [cytosol] + H+ [cytosol] + Laminaribiose [cytosol] + Phosphate [cytosol]

67. MALTHPabc
   ATP [cytosol] + H2O [cytosol] + Maltoheptaose [extracellular space] => ADP [cytosol] + H+ [cytosol] + Maltoheptaose [cytosol] + Phosphate [cytosol]
   Genes: k141_85_67

68. Maltose transport via ABC system, EC 3.6.3.19
   ATP [cytosol] + H2O [cytosol] + Maltose [extracellular space] => ADP [cytosol] + H+ [cytosol] + Maltose [cytosol] + Phosphate [cytosol]
   Genes: k141_85_67

69. D-Malate transport (transport mechanism unknown - evidence from biolog data)
   D-Malate [extracellular space] <=> D-Malate [cytosol]

70. L malate reversible transport via proton symport
   H+ [extracellular space] + L-Malate [extracellular space] => H+ [cytosol] + L-Malate [cytosol]
   Genes: k141_25_72

71. Namalate symporter
   L-Malate [extracellular space] + Sodium [extracellular space] => L-Malate [cytosol] + Sodium [cytosol]
   Genes: k141_84_513

72. Mannotetraose transport via ABC transporter
   ATP [cytosol] + H2O [cytosol] + Mannotetraose [extracellular space] => ADP [cytosol] + H+ [cytosol] + Mannotetraose [cytosol] + Phosphate [cytosol]

73. Melibiose transport (transport mechanism unknown - evidence from biolog data)
   Melibiose [extracellular space] <=> Melibiose [cytosol]

74. L methionine R oxide transport via ABC system
   ATP [cytosol] + H2O [cytosol] + L methionine R oxide [extracellular space] => ADP [cytosol] + H+ [cytosol] + L methionine R oxide [cytosol] + Phosphate [cytosol]
   Genes: k141_19_20 or k141_76_280

75. L methionine S oxide transport via ABC system
   ATP [cytosol] + H2O [cytosol] + L Methionine S oxide [extracellular space] => ADP [cytosol] + H+ [cytosol] + L Methionine S oxide [cytosol] + Phosphate [cytosol]
   Genes: k141_19_20 or k141_76_280

76. L-methionine transport via ABC system
   ATP [cytosol] + H2O [cytosol] + L-Methionine [extracellular space] => ADP [cytosol] + H+ [cytosol] + L-Methionine [cytosol] + Phosphate [cytosol]
   Genes: k141_19_20 or k141_55_5 or k141_68_12 or k141_76_280 or k141_80_80 or k141_84_456

77. Na+/fumarate symporter
   Fumarate [extracellular space] + Sodium [extracellular space] => Fumarate [cytosol] + Sodium [cytosol]
   Genes: k141_84_513

78. Methanesulfonate transport via ABC system
   ATP [cytosol] + H2O [cytosol] + Methanesulfonate [extracellular space] => ADP [cytosol] + H+ [cytosol] + Methanesulfonate [cytosol] + Phosphate [cytosol]
   Genes: k141_85_13

79. NADH: quinone oxidoreductas, NQR-type
   4 H+ [cytosol] + Sodium [cytosol] + Nicotinamide adenine dinucleotide - reduced [cytosol] + Ubiquinone-8 [cytosol] => 3 H+ [periplasm] + Sodium [periplasm] + Nicotinamide adenine dinucleotide [cytosol] + Ubiquinol-8 [cytosol]
   Genes: k141_85_34 and k141_85_36 and k141_85_37 and k141_85_38

80. Potassium/sodium symport system (periplasm)
   Potassium [periplasm] + Sodium [periplasm] => Potassium [cytosol] + Sodium [cytosol]
   Genes: k141_48_105

81. Potassium transport via uniport (facilitated diffusion)
   Potassium [extracellular space] <=> Potassium [cytosol]
   Genes: k141_84_101

82. NAKtr
   Potassium [cytosol] + Sodium [extracellular space] => Potassium [extracellular space] + Sodium [cytosol]
   Genes: k141_48_62

83. Potassium ABC transporter, EC 3.6.3.10, 3.6.3.12
   ATP [cytosol] + H2O [cytosol] + Potassium [extracellular space] => ADP [cytosol] + H+ [cytosol] + Potassium [cytosol] + Phosphate [cytosol]
   Genes: k141_19_2 or k141_69_211 or k141_73_38 or (k141_19_2 and k141_69_211) or (k141_19_2 and k141_69_210 and k141_69_211)

84. Sodium proton antiporter (H:NA is 2)
   2 H+ [extracellular space] + Sodium [cytosol] => 2 H+ [cytosol] + Sodium [extracellular space]
   Genes: k141_22_33 or k141_9_9 or (k141_48_15 and k141_9_9)

85. Ammonia ireversible transport (periplasm)
   H+ [periplasm] + Ammonium [periplasm] => H+ [cytosol] + Ammonium [cytosol]
   Genes: k141_26_160

86. Octadecanoate transport via proton symport
   H+ [periplasm] + Octadecanoate (n-C18:0) [periplasm] => H+ [cytosol] + Octadecanoate (n-C18:0) [cytosol]

87. Octadecenoate transport via proton symport
   H+ [periplasm] + Octadecenoate (n-C18:1) [periplasm] => H+ [cytosol] + Octadecenoate (n-C18:1) [cytosol]

88. PIMEtr
   Pimelate [extracellular space] => Pimelate [cytosol]

89. Phosphate transport via ABC system, EC 3.6.3.27
   ATP [cytosol] + H2O [cytosol] + Phosphate [extracellular space] => ADP [cytosol] + H+ [cytosol] + 2 Phosphate [cytosol]
   Genes: k141_81_19 or k141_81_20 or k141_81_21 or k141_81_22 or (k141_81_19 and k141_81_20) or (k141_81_19 and k141_81_21) or (k141_81_19 and k141_81_20 and k141_81_21) or (k141_81_19 and k141_81_20 and k141_81_22) or (k141_81_19 and k141_81_21 and k141_81_22) or (k141_81_19 and k141_81_20 and k141_81_21 and k141_81_22)

90. Phosphate transport in/out via three Na+ symporter
   3 Sodium [extracellular space] + Phosphate [extracellular space] => 3 Sodium [cytosol] + Phosphate [cytosol]
   Genes: k141_5_18

91. Inorganic diphosphatase (sodium translocation)
   H2O [cytosol] + Sodium [cytosol] + Diphosphate [cytosol] => H+ [cytosol] + Sodium [extracellular space] + 2 Phosphate [cytosol]
   Genes: k141_75_168

92. Propanoyl phosphate transport (transport mechanism unknown - evidence from biolog data)
   Propanoyl phosphate [extracellular space] <=> Propanoyl phosphate [cytosol]

93. Diphosphate transport in via ABC system
   ATP [cytosol] + H2O [cytosol] + Diphosphate [extracellular space] => ADP [cytosol] + H+ [cytosol] + Phosphate [cytosol] + Diphosphate [cytosol]
   Genes: k141_81_19 and k141_81_21 and k141_81_22

94. L-proline transport via ABC system
   ATP [cytosol] + H2O [cytosol] + L-Proline [extracellular space] => ADP [cytosol] + H+ [cytosol] + Phosphate [cytosol] + L-Proline [cytosol]
   Genes: k141_19_20 or k141_68_12 or k141_80_80 or (k141_76_279 and k141_76_280) or (k141_76_278 and k141_76_279 and k141_76_280)

95. Putrescine transport via ABC system, EC 3.6.3.31
   ATP [cytosol] + H2O [cytosol] + Putrescine [extracellular space] => ADP [cytosol] + H+ [cytosol] + Phosphate [cytosol] + Putrescine [cytosol]
   Genes: k141_26_231 or (k141_26_229 and k141_26_231) or (k141_26_230 and k141_26_231) or (k141_26_228 and k141_26_229 and k141_26_231) or (k141_26_228 and k141_26_229 and k141_26_230 and k141_26_231)

96. Agmatine/putrescine antiporter (periplasm)
   Agmatine [periplasm] + Putrescine [cytosol] <=> Agmatine [cytosol] + Putrescine [periplasm]

97. Raffinose transport in via proton symport
   H+ [extracellular space] + Raffinose [extracellular space] => H+ [cytosol] + Raffinose [cytosol]

98. Riboflavin transport in via proton symport
   H+ [extracellular space] + Riboflavin C17H20N4O6 [extracellular space] => H+ [cytosol] + Riboflavin C17H20N4O6 [cytosol]
   Genes: k141_71_9

99. L-Rhamnose transport (transport mechanism unknown - evidence from biolog data)
   L-Rhamnose [extracellular space] <=> L-Rhamnose [cytosol]

100. SALCt
   Salicylate [extracellular space] <=> Salicylate [cytosol]

101. L-serine transport via ABC system (periplasm)
   ATP [cytosol] + H2O [cytosol] + L-Serine [periplasm] => ADP [cytosol] + H+ [cytosol] + Phosphate [cytosol] + L-Serine [cytosol]
   Genes: k141_60_24

102. Siderophore Mediated Iron Acquisition: Staphyloferrin A transport via ABC
   ATP [cytosol] + H2O [cytosol] + Iron bound extracellular staphyloferrin B [extracellular space] => ADP [cytosol] + Fe2+ [cytosol] + H+ [cytosol] + Phosphate [cytosol] + Staphyloferrin B [cytosol]
   Genes: k141_16_71

103. STFRNBt
   Staphyloferrin B [cytosol] => Staphyloferrin B [extracellular space]

104. Siderophore Mediated Iron Acquisition: Staphyloferrin B transport via ABC
   ATP [cytosol] + H2O [cytosol] + Iron bound extracellular staphyloferrin A [extracellular space] => ADP [cytosol] + Fe2+ [cytosol] + H+ [cytosol] + Phosphate [cytosol] + Staphyloferrin A [cytosol]
   Genes: k141_16_71 and k141_48_144

105. Siderophore Mediated Iron Acquisition: Staphyloferrin A export
   ATP [cytosol] + H2O [cytosol] + Staphyloferrin A [cytosol] => ADP [cytosol] + H+ [cytosol] + Phosphate [cytosol] + Staphyloferrin A [extracellular space]
   Genes: k141_16_71

106. Sulfate transport in via proton symport
   H+ [extracellular space] + Sulfate [extracellular space] => H+ [cytosol] + Sulfate [cytosol]
   Genes: k141_21_17

107. Spermidine transport via ABC system, EC 3.6.3.31
   ATP [cytosol] + H2O [cytosol] + Spermidine [extracellular space] => ADP [cytosol] + H+ [cytosol] + Phosphate [cytosol] + Spermidine [cytosol]
   Genes: k141_26_229 or k141_26_231 or (k141_26_229 and k141_26_231) or (k141_26_230 and k141_26_231) or (k141_26_228 and k141_26_229 and k141_26_231) or (k141_26_228 and k141_26_229 and k141_26_230 and k141_26_231)

108. Sulfate transport via ABC system, EC 3.6.3.25
   ATP [cytosol] + H2O [cytosol] + Sulfate [extracellular space] => ADP [cytosol] + H+ [cytosol] + Phosphate [cytosol] + Sulfate [cytosol]
   Genes: k141_21_17 or k141_68_12

109. Sulfur diffusion
   Sulfur [extracellular space] <=> Sulfur [cytosol]
   Genes: none (spontaneous)

110. D-tartrate transport (transport mechanism unknown - evidence from biolog data)
   D-tartrate [extracellular space] <=> D-tartrate [cytosol]

111. Taurine transport via ABC system, EC 3.6.3.36
   ATP [cytosol] + H2O [cytosol] + Taurine [extracellular space] => ADP [cytosol] + H+ [cytosol] + Phosphate [cytosol] + Taurine [cytosol]
   Genes: k141_85_13

112. Thiamine transport via ABC system
   ATP [cytosol] + H2O [cytosol] + Thiamin [extracellular space] => ADP [cytosol] + H+ [cytosol] + Phosphate [cytosol] + Thiamin [cytosol]
   Genes: k141_59_45 or k141_76_267

113. Trehalose  transport via ABC system
   ATP [cytosol] + H2O [cytosol] + Trehalose [extracellular space] => ADP [cytosol] + H+ [cytosol] + Phosphate [cytosol] + Trehalose [cytosol]
   Genes: k141_85_67

114. Tetradecanoate transport via proton symport
   H+ [periplasm] + Tetradecanoate (n-C14:0) [periplasm] => H+ [cytosol] + Tetradecanoate (n-C14:0) [cytosol]

115. Urate permease
   H+ [extracellular space] + Urate [extracellular space] => H+ [cytosol] + Urate [cytosol]
   Genes: k141_16_114 or k141_84_114

116. Uracil transport in via proton symport
   H+ [extracellular space] + Uracil [extracellular space] => H+ [cytosol] + Uracil [cytosol]
   Genes: k141_16_114 or k141_84_114

117. L-valine transport via ABC system
   ATP [cytosol] + H2O [cytosol] + L-Valine [extracellular space] => ADP [cytosol] + H+ [cytosol] + Phosphate [cytosol] + L-Valine [cytosol]
   Genes: k141_19_20 or k141_68_10 or k141_68_12 or k141_80_80

118. L valine reversible transport via proton symport
   H+ [extracellular space] + L-Valine [extracellular space] => H+ [cytosol] + L-Valine [cytosol]
   Genes: k141_28_6 or k141_69_143 or (k141_28_5 and k141_28_6)

119. Xanthine transport in via proton symport
   H+ [extracellular space] + Xanthine [extracellular space] => H+ [cytosol] + Xanthine [cytosol]
   Genes: k141_16_114 or k141_84_114

120. Xylotriose ABC transport
   ATP [cytosol] + H2O [cytosol] + Xylotriose [extracellular space] => ADP [cytosol] + H+ [cytosol] + Phosphate [cytosol] + Xylotriose [cytosol]
   Genes: k141_59_45

121. Oligo-xylan ABC transport
   ATP [cytosol] + H2O [cytosol] + Xylan (4 backbone units, 1 glcur side chain) [extracellular space] => ADP [cytosol] + H+ [cytosol] + Phosphate [cytosol] + Xylan (4 backbone units, 1 glcur side chain) [cytosol]
   Genes: k141_59_45

122. Xylobiose ABC transport
   ATP [cytosol] + H2O [cytosol] + Xylobiose [extracellular space] => ADP [cytosol] + H+ [cytosol] + Phosphate [cytosol] + Xylobiose [cytosol]
   Genes: k141_59_45

123. D-xylose transport via ABC system
   ATP [cytosol] + H2O [cytosol] + D-Xylose [extracellular space] => ADP [cytosol] + H+ [cytosol] + Phosphate [cytosol] + D-Xylose [cytosol]
   Genes: k141_26_140 or k141_59_45

124. D-xylose transport in via proton symport
   H+ [extracellular space] + D-Xylose [extracellular space] => H+ [cytosol] + D-Xylose [cytosol]
   Genes: k141_5_51 or k141_82_38

125. Zinc transport via ABC system, EC 3.6.3.5
   ATP [cytosol] + H2O [cytosol] + Zinc [extracellular space] => ADP [cytosol] + H+ [cytosol] + Phosphate [cytosol] + Zinc [cytosol]
   Genes: k141_17_100 or k141_17_101 or k141_48_72 or (k141_17_101 and k141_69_95)

126. Facilitated diffusion
   Folate [extracellular space] => Folate [cytosol]
   Genes: k141_71_9

127. Acetoin transport via ABC system
   R Acetoin [extracellular space] + ATP [cytosol] + H2O [cytosol] => R Acetoin [cytosol] + ADP [cytosol] + H+ [cytosol] + Phosphate [cytosol]
   Genes: k141_84_456 or (k141_16_106 and k141_69_116 and k141_71_9)

128. Acetoin efflux  via ABC system
   R Acetoin [cytosol] + ATP [cytosol] + H2O [cytosol] => R Acetoin [extracellular space] + ADP [cytosol] + H+ [cytosol] + Phosphate [cytosol]
   Genes: k141_16_106 and k141_69_116 and k141_71_9

129. Cobalt (Co+2) transport via diffusion (extracellular to cytoplasm)
   Co2+ [cytosol] <=> Co2+ [extracellular space]
   Genes: k141_21_57 or k141_48_84 or k141_75_165

130. Cobalt transport via ABC system
   ATP [cytosol] + Co2+ [extracellular space] + H2O [cytosol] => ADP [cytosol] + Co2+ [cytosol] + H+ [cytosol] + Phosphate [cytosol]
   Genes: k141_40_9 or k141_76_174 or k141_85_13 or k141_88_239

131. Copper transport via ABC system, EC 3.6.3.4
   ATP [cytosol] + Copper [extracellular space] + H2O [cytosol] => ADP [cytosol] + Copper [cytosol] + H+ [cytosol] + Phosphate [cytosol]
   Genes: k141_85_54

132. Copper export via ATPase, EC 3.6.3.4
   ATP [cytosol] + Copper [cytosol] + H2O [cytosol] => ADP [cytosol] + Copper [extracellular space] + H+ [cytosol] + Phosphate [cytosol]
   Genes: k141_85_54

133. LACLt2
   L-Lactate [extracellular space] <=> L-Lactate [cytosol]
   Genes: k141_59_21

134. Malate HNa lactate antiporter
   2 H+ [extracellular space] + L-Lactate [cytosol] + L-Malate [extracellular space] + Sodium [cytosol] => 2 H+ [cytosol] + L-Lactate [extracellular space] + L-Malate [cytosol] + Sodium [extracellular space]
   Genes: k141_48_15

135. D-methionine transport via ABC system
   ATP [cytosol] + H2O [cytosol] + D-Methionine [extracellular space] => ADP [cytosol] + H+ [cytosol] + D-Methionine [cytosol] + Phosphate [cytosol]
   Genes: k141_19_20 or k141_55_5 or k141_76_280 or k141_84_456 or (k141_68_12 and k141_76_279)

136. Methionine antiporter
   H+ [extracellular space] + D-Methionine [cytosol] => H+ [cytosol] + D-Methionine [extracellular space]
   Genes: k141_26_223

137. Magnesium transport via ABC system, EC 3.6.3.2
   ATP [cytosol] + H2O [cytosol] + Magnesium [extracellular space] => ADP [cytosol] + H+ [cytosol] + Magnesium [cytosol] + Phosphate [cytosol]
   Genes: k141_17_26 or k141_75_165

138. Magnesium transport in/out via permease (no H+)
   Magnesium [cytosol] <=> Magnesium [extracellular space]
   Genes: k141_21_57 or k141_48_84 or k141_69_48 or k141_75_165 or k141_84_104

139. Manganese transport via ABC system, EC 3.6.3.35
   ATP [cytosol] + H2O [cytosol] + Manganese [extracellular space] => ADP [cytosol] + H+ [cytosol] + Manganese [cytosol] + Phosphate [cytosol]
   Genes: k141_17_101 or k141_76_267 or (k141_17_101 and k141_69_95)

140. Mn2t
   2 H+ [extracellular space] + Manganese [cytosol] => 2 H+ [cytosol] + Manganese [extracellular space]
   Genes: k141_26_73

141. Manganese transport in via proton symport
   H+ [extracellular space] + Manganese [extracellular space] => H+ [cytosol] + Manganese [cytosol]
   Genes: k141_26_73

142. Molybdate transport via ABC system, EC 3.6.3.29
   ATP [cytosol] + H2O [cytosol] + Molybdate [extracellular space] => ADP [cytosol] + H+ [cytosol] + Molybdate [cytosol] + Phosphate [cytosol]
   Genes: k141_76_203 or k141_88_32

143. T06232b, EC 3.6.3.29
   ATP [cytosol] + H2O [cytosol] + Molybdate [cytosol] => ADP [cytosol] + H+ [cytosol] + Molybdate [extracellular space] + Phosphate [cytosol]
   Genes: k141_76_203

144. Nickel transport via ABC system, EC 3.6.3.24
   ATP [cytosol] + H2O [cytosol] + Nickel [extracellular space] => ADP [cytosol] + H+ [cytosol] + Nickel [cytosol] + Phosphate [cytosol]
   Genes: k141_19_20

145. Nickel transport in/out via permease(noH+)
   Nickel [cytosol] <=> Nickel [extracellular space]
   Genes: k141_48_84

146. D-ribose transport via ABC system, EC 3.6.3.17
   ATP [cytosol] + H2O [cytosol] + D-Ribose [extracellular space] => ADP [cytosol] + H+ [cytosol] + Phosphate [cytosol] + D-Ribose [cytosol]
   Genes: k141_26_140 or k141_59_45 or k141_85_67

147. D ribose transport out via ABC system
   ATP [cytosol] + H2O [cytosol] + D-Ribose [cytosol] => ADP [cytosol] + H+ [cytosol] + Phosphate [cytosol] + D-Ribose [extracellular space]
   Genes: k141_59_45